Starch and sucrose metabolism in Escherichia coli 90 0091
Subsystem of AGORA2 Escherichia coli 90 0091, a genome-scale metabolic model of Escherichia coli 90 0091, version 2.01. It holds 25 reactions and 27 genes.

1. 1,4-beta-D-Glucan glucohydrolase, EC 3.2.1.21
   cellobiose + H2O → 2 D-glucose  (cytosol)
   Genes: WP_000871478.1

2. beta-glucosidase (methyl-alpha-D-glucoside), EC 3.2.1.21
   H2O + alpha-Methyl-D-glucoside ⇌ D-glucose + methanol  (cytosol)
   Genes: WP_000871478.1

3. beta-glucosidase, EC 3.2.1.21
   H2O + beta-Methylglucoside ⇌ D-glucose + methanol  (cytosol)
   Genes: WP_000871478.1

4. Sucrose:sucrose 1F-beta-D-fructosyltransferase
   2 Sucrose ⇌ 1F-beta-D-Fructosylsucrose + D-glucose  (cytosol)
   Genes: BC08_RS06865 or WP_001301736.1

5. beta-glucoside kinase, cellobiose kinase
   ATP + cellobiose → 6-Phospho-beta-D-glucosyl-(1,4)-D-glucose + ADP + H+  (cytosol)
   Genes: BC08_RS09065 or WP_001116570.1

6. glycogen synthase (ADPGlc), EC 2.4.1.21
   ADP alpha-D-glucoside(2-) → ADP + Glycogen + H+  (cytosol)
   Genes: BC08_RS24160

7. glycogen phosphorylase
   Glycogen + phosphate → D-Glucose 1-phosphate  (cytosol)
   Genes: BC08_RS24085 or (BC08_RS24155 or WP_000081903.1 or WP_000993447.1)

8. 3 phospho D glyceroyl phosphate alpha D glucose 1 phosphate 6 phosphotransferase
   3-Phospho-D-glyceroyl phosphate + D-Glucose 1-phosphate → 3-Phospho-D-glycerate + Alpha-D-Glucose 1,6-bisphosphate  (cytosol)
   Genes: BC08_RS27185

9. D Glucose 1 phosphate D glucose 1 phosphate 6 phosphotransferase irreversible
   2 D-Glucose 1-phosphate + H+ → Alpha-D-Glucose 1,6-bisphosphate + D-glucose  (cytosol)
   Genes: WP_001301733.1

10. Maltodextrin phosphorylase (maltopentaose), EC 2.4.1.1
   maltopentaose + phosphate ⇌ D-Glucose 1-phosphate + Maltotetraose  (cytosol)
   Genes: BC08_RS24085

11. Maltodextrin phosphorylase (maltohexaose), EC 2.4.1.1
   Maltohexaose + phosphate ⇌ D-Glucose 1-phosphate + maltopentaose  (cytosol)
   Genes: BC08_RS24085

12. Maltodextrin phosphorylase (maltoheptaose), EC 2.4.1.1
   maltoheptaose + phosphate ⇌ D-Glucose 1-phosphate + Maltohexaose  (cytosol)
   Genes: BC08_RS24085

13. Amylomaltase (maltohexaose), EC 2.4.1.25
   Maltose + Maltohexaose → D-glucose + maltoheptaose  (cytosol)
   Genes: BC08_RS24080

14. Amylomaltase (maltopentaose), EC 2.4.1.25
   Maltose + maltopentaose → D-glucose + Maltohexaose  (cytosol)
   Genes: BC08_RS24080

15. Amylomaltase (maltotetraose), EC 2.4.1.25
   Maltose + Maltotetraose → D-glucose + maltopentaose  (cytosol)
   Genes: BC08_RS24080

16. maltose-6-phosphate hydrolase, EC 3.2.1.122
   H2O + Maltose 6-phosphate → D-Glucose 6-phosphate + D-glucose  (cytosol)
   Genes: BC08_RS26000

17. alpha,alpha-trehalose-phosphate synthase (UDP-forming), EC 2.4.1.15
   D-Glucose 6-phosphate + UDPglucose → H+ + alpha,alpha-Trehalose 6-phosphate + UDP  (cytosol)
   Genes: BC08_RS14835

18. trehalose-6-phosphate hydrolase, EC 3.2.1.93
   H2O + alpha,alpha-Trehalose 6-phosphate → D-Glucose 6-phosphate + D-glucose  (cytosol)
   Genes: BC08_RS00660

19. trehalose-phosphatase, EC 3.1.3.12
   H2O + alpha,alpha-Trehalose 6-phosphate → phosphate + Trehalose  (cytosol)
   Genes: BC08_RS14840

20. maltose trehalose isomerase, EC 5.4.99.16
   Trehalose ⇌ Maltose  (cytosol)
   Genes: WP_000064252.1 or BC08_RS21610

21. Amylomaltase (maltotriose), EC 2.4.1.25
   Maltose + maltotriose → D-glucose + Maltotetraose  (cytosol)
   Genes: BC08_RS24080

22. Alpha-Glucosidase, EC 3.2.1.20
   H2O + Maltose → 2 D-glucose  (cytosol)
   Genes: (WP_000695517.1 or WP_000380861.1) or BC08_RS03735

23. maltose O-acetyltransferase, EC 2.3.1.79
   Acetyl-CoA + Maltose ⇌ Acetyl-maltose + CoA  (cytosol)
   Genes: BC08_RS04040 or WP_000102553.1

24. Alpha, Alpha-Trehalase, EC 3.2.1.28
   H2O + Trehalose → 2 D-glucose  (cytosol)
   Genes: WP_000934216.1 or BC08_RS24825

25. UDPglucose Pyrophosphohydrolase, EC 3.6.1.45, 3.6.1.8, 3.6.1.9
   H2O + UDPglucose → D-Glucose 1-phosphate + 2 H+ + UMP  (cytosol)
   Genes: BC08_RS04145

Genes: BC08_RS24080, WP_000871478.1, BC08_RS09065, WP_001116570.1, BC08_RS27185, WP_001301733.1, BC08_RS24085, BC08_RS24155, WP_000081903.1, WP_000993447.1, BC08_RS24160, WP_000695517.1, WP_000380861.1, BC08_RS03735, BC08_RS26000, BC08_RS04040, WP_000102553.1, WP_000064252.1, BC08_RS21610, BC08_RS06865, WP_001301736.1, BC08_RS00660, BC08_RS14840, BC08_RS14835, WP_000934216.1, BC08_RS24825, BC08_RS04145